SRR9220522.asm1 (Gibbons-Lab/2021_microbiome_course_data): Folate biosynthesis
Organism: an organism or community that the file does not name
5 reactions and 3 genes.
The model file names no subsystems; reactions are grouped by the subsystem or pathway that their identifiers have in BiGG, VMH, KEGG or MetaCyc, so a group may be only a fragment of its pathway.

1. Dihydrofolate:NAD+ oxidoreductase (DHFOR), EC 1.5.1.3
   Folate + H+ + Nicotinamide adenine dinucleotide - reduced → 7,8-Dihydrofolate + Nicotinamide adenine dinucleotide  (cytosol)
   Genes: k141_19_432

2. Dihydroneopterin aldolase (DHNPA_1)
   Dihydroneopterin → 2 Amino 4 hydroxy 6 hydroxymethyl 7 8 dihydropteridine + Glycolaldehyde  (cytosol)
   Genes: k141_19_457

3. Dihydropteroate synthase (DHPS)
   2 Amino 4 hydroxy 6 hydroxymethyl 7 8 dihydropteridine + 4-Aminobenzoate → Dihydropteroate + H2O  (cytosol)
   Genes: k141_19_456

4. 5,6,7,8-Tetrahydrofolate:NAD+ oxidoreductase (THFOR1), EC 1.5.1.3
   Folate + 2 H+ + 2 Nicotinamide adenine dinucleotide - reduced → 2 Nicotinamide adenine dinucleotide + 5,6,7,8-Tetrahydrofolate  (cytosol)
   Genes: k141_19_432

5. 5,6,7,8-Tetrahydrofolate:NADP+ oxidoreductase (THFOR2), EC 1.5.1.3
   Folate + 2 H+ + 2 Nicotinamide adenine dinucleotide phosphate - reduced → 2 Nicotinamide adenine dinucleotide phosphate + 5,6,7,8-Tetrahydrofolate  (cytosol)
   Genes: k141_19_432

Genes: k141_19_432, k141_19_457, k141_19_456